Achromobacter xylosoxidans GCA_044069285.1 (cristalzucsd/Achromobacter_xylosoxidans): Methionine Metabolism
Organism: Achromobacter xylosoxidans
18 reactions and 21 genes.
The model file names no subsystems; reactions are grouped by the subsystem or pathway that their identifiers have in BiGG, VMH, KEGG or MetaCyc, so a group may be only a fragment of its pathway.

reaction | equation | compartment | EC | gene rule | PMID
Homoserine O-succinyltransferase | L-Homoserine + Succinyl-CoA → O-Succinyl-L-homoserine + CoA | cytoplasm | 2.3.1.46 | - | -
O-succinylhomoserine lyase (L-cysteine) | L-Cysteine + O-Succinyl-L-homoserine → H+ + L-Cystathionine + Succinate | cytoplasm | 2.5.1.48 | G_MFH7110851__46__1 | -
Cystathionine b-lyase | L-Cystathionine + H2O → Ammonium + Pyruvate + L-Homocysteine | cytoplasm | 4.4.1.8 | G_MFH7109953__46__1 or G_MFH7107397__46__1 or G_MFH7107317__46__1 or G_MFH7109785__46__1 | -
Methionine synthase | 5-Methyltetrahydrofolate + L-Homocysteine → H+ + L-Methionine + 5,6,7,8-Tetrahydrofolate | cytoplasm | 2.1.1.13 | G_MFH7111291__46__1 or G_MFH7109552__46__1 or G_MFH7110365__46__1 or G_MFH7111117__46__1 | -
Methionine adenosyltransferase | L-Methionine + ATP + H2O → Phosphate + S-Adenosyl-L-methionine + Diphosphate | cytoplasm | 2.5.1.6 | G_MFH7107698__46__1 | -
Homocysteine S-methyltransferase | S-Adenosyl-L-methionine + L-Homocysteine → H+ + L-Methionine + S-Adenosyl-L-homocysteine | cytoplasm | 2.1.1.10 | G_MFH7106683__46__1 | -
S-adenosylhomocysteine nucleosidase | S-Adenosyl-L-homocysteine + H2O → S-Ribosyl-L-homocysteine + Adenine | cytoplasm | 3.2.2.9 | - | -
S-ribosylhomocysteine cleavage enzyme | S-Ribosyl-L-homocysteine → 4,5-dihydroxy-2,3-pentanedione + L-Homocysteine | cytoplasm | 4.4.1.21 | - | -
Autoinducer-2 kinase | 4,5-dihydroxy-2,3-pentanedione + ATP → H+ + ADP + (4S)-4-hydroxy-5-phosphonooxypentane-2,3-dione | cytoplasm | - | G_MFH7111251__46__1 | -
Phospho-AI-2 isomerase | (4S)-4-hydroxy-5-phosphonooxypentane-2,3-dione → 3-hydroxy-5-phosphonooxypentane-2,4-dione | cytoplasm | - | - | -
3-hydroxy-2,4-pentadione 5-phosphate thiolase | 3-hydroxy-5-phosphonooxypentane-2,4-dione + CoA → Dihydroxyacetone phosphate + Acetyl-CoA | cytoplasm | - | - | -
L-amino acid N-acyltransferase | Acetyl-CoA + L-Methionine ⇌ H+ + N-Acetylmethionine + CoA | cytoplasm | - | G_MFH7109246__46__1 | -
4,5-dihydroxy-2,3-pentanedione cyclization (spontaneous) | 4,5-dihydroxy-2,3-pentanedione → (2R,4S)-2-methyl-2,4-dihydroxydihydrofuran-3-one | cytoplasm | - | none (spontaneous) | -
(2R,4S)-2-methyl-2,3,3,4-tetrahydroxytetrahydrofuran synthesis (spontaneous) | (2R,4S)-2-methyl-2,4-dihydroxydihydrofuran-3-one + H2O → (2R,4S)-2-methyl-2,3,3,4-tetrahydroxytetrahydrofuran | cytoplasm | - | none (spontaneous) | -
Methionine oxidation (spontaneous) | L-Methionine + Hydrogen peroxide → H2O + L-Methionine Sulfoxide | cytoplasm | - | G_MFH7106956__46__1 | -
L-methionine-S-oxide reductase | Reduced thioredoxin + L-Methionine Sulfoxide → L-Methionine + Oxidized thioredoxin + H2O | cytoplasm | 1.8.4.14, 1.8.4.13 | G_MFH7111658__46__1 or G_MFH7106245__46__1 or G_MFH7106592__46__1 or (G_MFH7111658__46__1 and G_MFH7106245__46__1) or G_MFH7106989__46__1 or G_MFH7107375__46__1 | -
Methionine oxidation 2 (spontaneous) | L-Methionine + Hydrogen peroxide → H2O + L-methionine-R-sulfoxide | cytoplasm | - | G_MFH7106996__46__1 or G_MFH7111296__46__1 | -
L-methionine-R-sulfoxide reductase | Reduced thioredoxin + L-methionine-R-sulfoxide → L-Methionine + Oxidized thioredoxin + H2O | cytoplasm | 1.8.4.14 | G_MFH7111658__46__1 or G_MFH7106245__46__1 or G_MFH7106592__46__1 or (G_MFH7111658__46__1 and G_MFH7106245__46__1) or G_MFH7106989__46__1 or G_MFH7107375__46__1 | -